Organism: Homo sapiens
Category: Metabolic

Summary:
A triglyceride (TG, triacylglycerol, TAG, or triacylglyceride) is an ester derived from glycerol and three fatty acids. Triglycerides are the main constituents of body fat in humans and other animals, as well as vegetable fat. They are also present in the blood to enable the bidirectional transference of adipose fat and blood glucose from the liver, and are a major component of human skin oils. (Wikipedia) De novo biosynthesis of triglycerides is also known as the phosphatidic acid pathway, and it is mainly associated with the liver and adipose tissue. All membrane-localized enzymes are coloured dark green in the image. First, dihydroxyacetone phosphate (or glycerone phosphate) from glycolysis is used by the cytosolic enzyme glycerol-3-phosphate dehydrogenase [NAD(+)] to synthesize sn-glycerol 3-phosphate. Second, the mitochondrial outer membrane enzyme glycerol-3-phosphate acyltransferase esterifies an acyl-group to the sn-1 position of sn-glycerol 3-phosphate to form 1-acyl-sn-glycerol 3-phosphate (lysophosphatidic acid or LPA). The next three steps are localized to the endoplasmic reticulum membrane. The enzyme 1-acyl-sn-glycerol-3-phosphate acyltransferase converts LPA into phosphatidic acid (1,2-diacyl-sn-glycerol 3-phosphate) by esterifying an acyl-group to the sn-2 position of the glycerol backbone. Next, magnesium-dependent phosphatidate phosphatase catalyzes the conversion of phosphatidic acid into diacylglycerol. Last, the enzyme diacylglycerol O-acyltransferase synthesizes triacylglycerol from diacylglycerol and a fatty acyl-CoA.

Steps:
1. NADH + Dihydroxyacetone phosphate + Hydrogen Ion => NAD + Glycerol 3-phosphate; enzyme: Glycerol-3-phosphate dehydrogenase [NAD(+)], cytoplasmic (GPD1)
2. Isodocosanoyl-CoA + Glycerol 3-phosphate => Coenzyme A + LPA(i-22:0/0:0); enzyme: Glycerol-3-phosphate acyltransferase 1, mitochondrial (GPAM)
3. Isopentadecanoyl-CoA + LPA(i-22:0/0:0) => Coenzyme A + PA(i-22:0/i-15:0); enzyme: 1-acyl-sn-glycerol-3-phosphate acyltransferase alpha (AGPAT1)
4. Water + PA(i-22:0/i-15:0) => Phosphate + DG(i-22:0/i-15:0/0:0); enzyme: Phosphatidate phosphatase LPIN1 (LPIN1)
5. Anteisoheneicosanoyl-CoA + DG(i-22:0/i-15:0/0:0) => Coenzyme A + TG(i-22:0/i-15:0/a-21:0); enzyme: Diacylglycerol O-acyltransferase 1 (DGAT1)

Linked pathways:
Glycolysis via Dihydroxyacetone phosphate

Proteins:
Glycerol-3-phosphate acyltransferase 1, mitochondrial (GPAM, Q9HCL2); Glycerol-3-phosphate dehydrogenase [NAD(+)], cytoplasmic (GPD1, P21695); 1-acyl-sn-glycerol-3-phosphate acyltransferase alpha (AGPAT1, Q99943); Diacylglycerol O-acyltransferase 1 (DGAT1, O75907); Phosphatidate phosphatase LPIN1 (LPIN1, Q14693)

Metabolites:
Anteisoheneicosanoyl-CoA; Coenzyme A; DG(i-22:0/i-15:0/0:0); Dihydroxyacetone phosphate; Glycerol 3-phosphate; Hydrogen Ion; Isodocosanoyl-CoA; Isopentadecanoyl-CoA; LPA(i-22:0/0:0); NAD; NADH; PA(i-22:0/i-15:0); Phosphate; TG(i-22:0/i-15:0/a-21:0); Water

References:
PMID 18238778, PMID 21873652, PMID 16214399, PMID 8944226, PMID 24549054, PMID 7772607, PMID 14702039, PMID 17974005

Pathway: De Novo Triacylglycerol Biosynthesis TG(i-22:0/i-15:0/a-21:0) (SMP0042204, PW043108)